# Nucleotide metabolism - Microcystis sp. MC19
KEGG pathway miq01232
Organism: Microcystis sp. MC19 (Prokaryotes > Bacteria > Cyanobacteriota > Microcystis)
Derived from the reference map by orthology, which does not show that the pathway is active here.
Only part of this genome's gene assignments is listed here.
Class: Pathway map

Deoxyribonucleotide biosynthesis, ADP/GDP/CDP/UDP => dATP/dGTP/dCTP/dUTP (module M00053, partly present):
(1) ADP => dADP. Reaction R02017.
(2) dADP <=> dATP. ATP + dADP <=> ADP + dATP (R01137, EC 2.7.4.6). Catalysed by nucleoside-diphosphate kinase: B5D77_14030.
(3) New starting compound: GDP => dGDP. Reaction R02019.
(4) dGDP <=> dGTP. ATP + dGDP <=> ADP + dGTP (R01857, EC 2.7.4.6). Catalysed by nucleoside-diphosphate kinase: B5D77_14030.
(5) New starting compound: CDP => dCDP. Reaction R02024.
(6) dCDP <=> dCTP. ATP + dCDP <=> ADP + dCTP (R02326, EC 2.7.4.6). Catalysed by nucleoside-diphosphate kinase: B5D77_14030.
(7) New starting compound: UDP <=> dUDP. Reaction R02018.
(8) dUDP <=> dUTP. ATP + dUDP <=> ADP + dUTP (R02331, EC 2.7.4.6). Catalysed by nucleoside-diphosphate kinase: B5D77_14030.

Further reactions:
* dTDP <=> dTTP. ATP + dTDP <=> ADP + dTTP (R02093, EC 2.7.4.6). Catalysed by nucleoside-diphosphate kinase: B5D77_14030.
* IMP => Inosine. IMP + H2O <=> Inosine + Orthophosphate (R01126, EC 3.1.3.5). Catalysed by 5'/3'-nucleotidase: B5D77_11015.
* AMP => Adenosine. AMP + H2O <=> Adenosine + Orthophosphate (R00183, EC 3.1.3.5). Catalysed by 5'/3'-nucleotidase: B5D77_11015.
* ADP <=> ATP. ATP + NDP <=> ADP + Nucleoside triphosphate (R00331, EC 2.7.4.6). Catalysed by nucleoside-diphosphate kinase: B5D77_14030.
* GDP <=> GTP. ATP + GDP <=> ADP + GTP (R00330, EC 2.7.4.6). Catalysed by nucleoside-diphosphate kinase: B5D77_14030.
* UDP <=> UTP. ATP + UDP <=> ADP + UTP (R00156, EC 2.7.4.6). Catalysed by nucleoside-diphosphate kinase: B5D77_14030.
* CTP <=> CDP. ATP + CDP <=> ADP + CTP (R00570, EC 2.7.4.6). Catalysed by nucleoside-diphosphate kinase: B5D77_14030.
* GMP => Guanosine. GMP + H2O <=> Guanosine + Orthophosphate (R01227, EC 3.1.3.5). Catalysed by 5'/3'-nucleotidase: B5D77_11015.
* Adenine <=> AMP. AMP + Diphosphate <=> Adenine + 5-Phospho-alpha-D-ribose 1-diphosphate (R00190, EC 2.4.2.7). Catalysed by adenine phosphoribosyltransferase: B5D77_08210.
* dGMP => Deoxyguanosine. dGMP + H2O <=> Deoxyguanosine + Orthophosphate (R01968, EC 3.1.3.5). Catalysed by 5'/3'-nucleotidase: B5D77_11015.
* Cytosine => Uracil. Cytosine + H2O <=> Uracil + Ammonia (R00974, EC 3.5.4.1). Catalysed by cytosine/creatinine deaminase: B5D77_19110.
* UMP => Uridine. UMP + H2O <=> Uridine + Orthophosphate (R00963, EC 3.1.3.5). Catalysed by 5'/3'-nucleotidase: B5D77_11015.
* CMP => Cytidine. CMP + H2O <=> Cytidine + Orthophosphate (R00511, EC 3.1.3.5). Catalysed by 5'/3'-nucleotidase: B5D77_11015.
* dUMP => Deoxyuridine. dUMP + H2O <=> Deoxyuridine + Orthophosphate (R02102, EC 3.1.3.5). Catalysed by 5'/3'-nucleotidase: B5D77_11015.
* dCMP => Deoxycytidine. dCMP + H2O <=> Deoxycytidine + Orthophosphate (R01664, EC 3.1.3.5). Catalysed by 5'/3'-nucleotidase: B5D77_11015.
* dTMP => Thymidine. dTMP + H2O <=> Thymidine + Orthophosphate (R01569, EC 3.1.3.5). Catalysed by 5'/3'-nucleotidase: B5D77_11015.
* Xanthosine 5'-phosphate => Xanthosine. Xanthosine 5'-phosphate + H2O <=> Xanthosine + Orthophosphate (R02719, EC 3.1.3.5). Catalysed by 5'/3'-nucleotidase: B5D77_11015.
* dIDP <=> dITP. ATP + dIDP <=> ADP + dITP (R03530, EC 2.7.4.6). Catalysed by nucleoside-diphosphate kinase: B5D77_14030.
* 2'-Deoxyinosine 5'-phosphate => Deoxyinosine. 2'-Deoxyinosine 5'-phosphate + H2O <=> Deoxyinosine + Orthophosphate (R12958, EC 3.1.3.5). Catalysed by 5'/3'-nucleotidase: B5D77_11015.
* IDP <=> ITP. ATP + IDP <=> ADP + ITP (R00722, EC 2.7.4.6). Catalysed by nucleoside-diphosphate kinase: B5D77_14030.
* dAMP => Deoxyadenosine. dAMP + H2O <=> Deoxyadenosine + Orthophosphate (R02088, EC 3.1.3.5). Catalysed by 5'/3'-nucleotidase: B5D77_11015.

Modules complete in this genome:
* Adenine ribonucleotide biosynthesis, IMP => ADP,ATP (M00049)
